One subsystem of 1261065.4 (emmamglass/bacterialvaginosis_interactions), a genome-scale metabolic model of Gardnerella vaginalis JCP8070: 33 reactions and 5 genes.
The model file names no subsystems; reactions are grouped by the subsystem or pathway that their identifiers have in BiGG, VMH, KEGG or MetaCyc, so a group may be only a fragment of its pathway.
The model names genes by KEGG entries, such as gvh:HMPREF9231_0834. These are probably homologs, not this organism's own genes.

reaction | equation | compartment | EC | gene rule | PMID
Acyl-Coenzyme A Ligase | Palmitate + ATP + CoA => Palmitoyl-CoA + PPi + AMP + H+ | cytosol | 6.2.1.3 | gvh:HMPREF9231_0834 or gvg:HMPREF0421_20805 or gvh:HMPREF9231_0620 | -
3-Oxo-Dodecanoyl-[Acyl-Carrier Protein] Reductase | D-3-Hydroxydodecanoyl-[acp] + NADP <=> 3-oxododecanoyl-acp + NADPH | cytosol | 1.1.1.100, 2.3.1.85, 2.3.1.86 | gvh:HMPREF9231_0305 | -
3-oxo-dodecanoyl-[acyl-carrier protein] synthase | Decanoyl-ACP + Malonyl-acyl-carrierprotein- <=> CO2 + 3-oxododecanoyl-acp + ACP | cytosol | 2.3.1.179, 2.3.1.180, 2.3.1.41 | gvh:HMPREF9231_0305 | -
3-oxoacyl-[acyl-carrier-protein] synthase | Myristoyl-ACP + Malonyl-acyl-carrierprotein- <=> 3-oxohexadecanoyl-acp + CO2 + ACP | cytosol | 2.3.1.179, 2.3.1.180, 2.3.1.41 | gvh:HMPREF9231_0305 | -
(3R)-3-Hydroxypalmitoyl-[acyl-carrier-protein]:NADP+ oxidoreductase | R-3-hydroxypalmitoyl-acyl-carrierprotein- + NADP + 2 H+ <=> NADPH + 3-oxohexadecanoyl-acp | cytosol | 1.1.1.100, 2.3.1.85, 2.3.1.86 | gvh:HMPREF9231_0305 | -
Acetoacetyl-[Acyl-Carrier Protein] Synthase | Acetyl-ACP + Malonyl-acyl-carrierprotein- <=> Acetoacetyl-ACP + CO2 + ACP | cytosol | 2.3.1.179, 2.3.1.180, 2.3.1.41 | gvh:HMPREF9231_0305 | -
(3R)-3-Hydroxybutanoyl-[acyl-carrier protein]:NADP+ oxidoreductase | (R)-3-Hydroxybutanoyl-[acyl-carrier protein] + NADP <=> NADPH + Acetoacetyl-ACP | cytosol | 1.1.1.100, 2.3.1.85, 2.3.1.86 | gvh:HMPREF9231_0305 | -
3-Oxoacyl-[Acyl-Carrier-Protein] Synthase Homolog | hexadecanoyl-acp + H+ + Malonyl-acyl-carrierprotein- <=> 3-Oxostearoyl-[acp] + CO2 + ACP | cytosol | 2.3.1.-, 2.3.1.179, 2.3.1.41 | gvh:HMPREF9231_0305 | -
Beta-Ketoacyl-Acp Synthetase | Dodecanoyl-ACP + Malonyl-acyl-carrierprotein- <=> CO2 + 3-oxotetradecanoyl-acp + ACP | cytosol | 2.3.1.179, 2.3.1.180, 2.3.1.41 | gvh:HMPREF9231_0305 | -
3-Oxo-Meristoyl-[Acyl-Carrier Protein] Reductase | HMA + NADP <=> 3-oxotetradecanoyl-acp + NADPH | cytosol | 1.1.1.100, 2.3.1.85, 2.3.1.86 | gvh:HMPREF9231_0305 | -
FabD | Malonyl-CoA + H+ + ACP <=> CoA + Malonyl-acyl-carrierprotein- | cytosol | 2.3.1.39, 2.3.1.85, 2.3.1.86 | gvh:HMPREF9231_0305 | -
3-oxo-decanoyl-[acyl-carrier protein] synthase | Octanoyl-ACP + Malonyl-acyl-carrierprotein- <=> 3-oxodecanoyl-acp + CO2 + ACP | cytosol | 2.3.1.179, 2.3.1.180, 2.3.1.41 | gvh:HMPREF9231_0305 | -
(3R)-3-Hydroxydecanoyl-[acyl-carrier-protein]:NADP+ oxidoreductase | (R)-3-Hydroxydecanoyl-[acyl-carrier protein] + NADP <=> NADPH + H+ + 3-oxodecanoyl-acp | cytosol | 1.1.1.100, 2.3.1.85, 2.3.1.86 | gvh:HMPREF9231_0305 | -
3-oxoacyl-[acyl-carrier-protein] synthase III, beta-ketoacyl-ACP synthase III / 3-ketoacyl-acyl carrier protein synthase III (KAS III) | Acetyl-CoA + ACP <=> CoA + Acetyl-ACP | cytosol | 2.3.1.179, 2.3.1.180, 2.3.1.38 | gvh:HMPREF9231_0305 | -
3-oxo-hexanoyl-[acyl-carrier protein] synthase | Butyryl-ACP + Malonyl-acyl-carrierprotein- <=> 3-Oxohexanoyl-[acp] + CO2 + ACP | cytosol | 2.3.1.179, 2.3.1.180, 2.3.1.41 | gvh:HMPREF9231_0305 | -
3-Hydroxyhexanoyl-[Acyl-Carrier Protein] Reductase | NADP + D-3-Hydroxyhexanoyl-[acp] <=> NADPH + 3-Oxohexanoyl-[acp] | cytosol | 1.1.1.100, 2.3.1.85, 2.3.1.86 | gvh:HMPREF9231_0305 | -
3-oxo-octanoyl-[acyl-carrier protein] synthase | H+ + Hexanoyl-ACP + Malonyl-acyl-carrierprotein- <=> CO2 + 3-oxooctanoyl-acp + ACP | cytosol | 2.3.1.179, 2.3.1.180, 2.3.1.41 | gvh:HMPREF9231_0305 | -
(3R)-3-Hydroxyoctanoyl-[acyl-carrier-protein]:NADP+ oxidoreductase | (R)-3-Hydroxyoctanoyl-[acyl-carrier protein] + NADP <=> 3-oxooctanoyl-acp + NADPH + H+ | cytosol | 1.1.1.100, 2.3.1.85, 2.3.1.86 | gvh:HMPREF9231_0305 | -
Trans Dodec-2-Enoyl-[Acp] Reductase | Dodecanoyl-ACP + NAD <=> (2E)-Dodecenoyl-[acp] + NADH + 2 H+ | cytosol | 1.3.1.9, 2.3.1.86 | gvh:HMPREF9231_0305 | -
Fatty-Acid Synthase | D-3-Hydroxydodecanoyl-[acp] <=> H2O + (2E)-Dodecenoyl-[acp] | cytosol | 2.3.1.85, 2.3.1.86, 4.2.1.58 | gvh:HMPREF9231_0305 | -
2enoyl-acp reductase (c10:0) | Decanoyl-ACP + NAD <=> (2E)-Decenoyl-[acp] + NADH + 2 H+ | cytosol | 1.3.1.9, 2.3.1.86 | gvh:HMPREF9231_0305 | -
Fatty-Acid Synthase | (R)-3-Hydroxydecanoyl-[acyl-carrier protein] <=> H2O + H+ + (2E)-Decenoyl-[acp] | cytosol | 2.3.1.85, 2.3.1.86, 4.2.1.58 | gvh:HMPREF9231_0305 | -
Fatty-Acid Synthase | (R)-3-Hydroxyoctanoyl-[acyl-carrier protein] <=> (2E)-Octenoyl-[acp] + H2O | cytosol | 2.3.1.85, 2.3.1.86, 4.2.1.58 | gvh:HMPREF9231_0305 | -
Trans Oct-2-Enoyl-[Acp] Reductase | Octanoyl-ACP + NAD <=> NADH + H+ + (2E)-Octenoyl-[acp] | cytosol | 1.3.1.9, 2.3.1.86 | gvh:HMPREF9231_0305 | -
Fatty-Acid Synthase | HMA <=> (2E)-Tetradecenoyl-[acp] + H2O | cytosol | 2.3.1.85, 2.3.1.86, 4.2.1.59 | gvh:HMPREF9231_0305 | -
C-acyltransferase(decarboxylating, oxoacyl- and enoyl-reducing) | NAD + Myristoyl-ACP <=> NADH + 2 H+ + (2E)-Tetradecenoyl-[acp] | cytosol | 1.3.1.9, 2.3.1.86 | gvh:HMPREF9231_0305 | -
2enoyl-acp reductase (c16:0) | NAD + hexadecanoyl-acp <=> (2E)-Hexadecenoyl-[acp] + NADH + H+ | cytosol | 1.3.1.9, 2.3.1.86 | gvh:HMPREF9231_0305 | -
Fatty-Acid Synthase | 2 H+ + R-3-hydroxypalmitoyl-acyl-carrierprotein- <=> H2O + (2E)-Hexadecenoyl-[acp] | cytosol | 2.3.1.85, 2.3.1.86, 4.2.1.61 | gvh:HMPREF9231_0305 | -
Trans Hex-2-Enoyl-[Acp]-Reductase | Hexanoyl-ACP + NAD <=> (2E)-Hexenoyl-[acp] + NADH + H+ | cytosol | 1.3.1.9, 2.3.1.86 | gvh:HMPREF9231_0305 | -
Fatty-Acid Synthase | D-3-Hydroxyhexanoyl-[acp] <=> H2O + (2E)-Hexenoyl-[acp] | cytosol | 2.3.1.85, 2.3.1.86, 4.2.1.58 | gvh:HMPREF9231_0305 | -
2enoyl-acp reductase (c4:0) | Butyryl-ACP + NAD <=> But-2-enoyl-[acyl-carrier protein] + NADH + 2 H+ | cytosol | 1.3.1.9, 2.3.1.86 | gvh:HMPREF9231_0305 | -
Crotonoyl-[Acyl-Carrier-Protein] Hydratase | (R)-3-Hydroxybutanoyl-[acyl-carrier protein] <=> H2O + But-2-enoyl-[acyl-carrier protein] | cytosol | 4.2.1.58 | gvh:HMPREF9231_0305 | -
ACCOACr | ATP + Acetyl-CoA + H2CO3 => ADP + Phosphate + H+ + Malonyl-CoA | cytosol | 6.4.1.2 | gvg:HMPREF0421_21230 | -

Genes: gvh:HMPREF9231_0834, gvg:HMPREF0421_20805, gvh:HMPREF9231_0620, gvh:HMPREF9231_0305, gvg:HMPREF0421_21230

Subsystem: Fatty acid biosynthesis